One subsystem of Model Exported from COBRA Toolbox (emilpaulitz/PCM), a genome-scale metabolic model of an organism or community that the file does not name: 3 reactions and 3 genes.

- beta-Carotene <=> 9-cis-beta-Carotene in the chloroplast. beta-carotene 9-cis-all-trans isomerase (EC 5.2.1.14), encoded by At1g03055.
- O2, oxygen + 9-cis-beta-Carotene <=> 9-cis-10'-Apo-beta-carotenal + beta-Ionone in the chloroplast. 9-cis-beta-carotene:O2 oxidoreductase (9',10'-cleaving) (EC 1.13.11.68), encoded by At2g44990.
- 2 O2, oxygen + 9-cis-10'-Apo-beta-carotenal <=> Carlactone + (2E,4E,6E)-7-Hydroxy-4-methylhepta-2,4,6-trienal in the chloroplast. 9-cis-10'-apo-beta-carotenal:O2 oxidoreductase (14,15-cleaving, carlactone-forming) (EC 1.13.11.69), encoded by At4g32810.

Subsystem: MetaCyc:5-deoxystrigol biosynthesis